Brassinosteroid biosynthesis in Anaeromyxobacter sp. (strain Fw109-5)
Subsystem of Path2Models BMID000000140446, a genome-scale metabolic model of Anaeromyxobacter sp. (strain Fw109-5). It holds 1 reaction and 1 gene.
The model assigns no subsystems; reactions are grouped by the KEGG pathway of their KEGG reaction, so a group may be only a fragment of its pathway. Arrows are two-way because the pipeline did not curate directions.

1. 3-beta-hydroxysteroid dehydrogenase (MNXR17287_i), EC 1.1.1.-, 1.1.1.145
   H(+) + NADH(2-) + campest-4-en-3-one ⇌ campest-4-en-3beta-ol + NAD(+)  (intracellular)
   Genes: MetaCyc_GHMT_1793_MONOMER